One subsystem of iAPECO1_1312 (pascalaldo/bigg_models_data), a genome-scale metabolic model of an organism or community that the file does not name: 46 reactions and 88 genes.
The model file names no subsystems; reactions are grouped by the subsystem or pathway that their identifiers have in BiGG, VMH, KEGG or MetaCyc, so a group may be only a fragment of its pathway.

1. ATP synthase (four protons for one ATP) (periplasm), EC 3.6.3.14
   ADP [cytosol] + 4 H+ [periplasm] + Phosphate [cytosol] ⇌ ATP [cytosol] + H2O [cytosol] + 3 H+ [cytosol]
   Genes: ((atpF and atpE and APECO1_2725) and (atpC and APECO1_2729 and APECO1_2728 and atpA and atpH) and APECO1_2724) or ((atpF and atpE and APECO1_2725) and (atpC and APECO1_2729 and APECO1_2728 and atpA and atpH))

2. gamma-butyrobetainyl-CoA: carnitine CoA transferase, EC 2.8.3.21
   gamma-butyrobetainyl-CoA + L-Carnitine ⇌ L-Carnitinyl-CoA + gamma-butyrobetaine  (cytosol)
   Genes: APECO1_1943

3. carnitine-CoA racemase, EC 5.1.1
   L-Carnitinyl-CoA ⇌ D-carnitinyl-CoA  (cytosol)
   Genes: APECO1_1945

4. crotonobetainyl-CoA: carnitine CoA transferase, EC 2.8.3.21
   L-Carnitine + crotonobetainyl-CoA ⇌ L-Carnitinyl-CoA + crotonobetaine  (cytosol)
   Genes: APECO1_1943

5. Carnityl-CoA dehydratse, EC 4.2.1.149
   L-Carnitinyl-CoA ⇌ crotonobetainyl-CoA + H2O  (cytosol)
   Genes: APECO1_1945

6. Crotonobetaine-CoA Ligase
   ATP + CoA + crotonobetaine → ADP + crotonobetainyl-CoA + Phosphate  (cytosol)
   Genes: APECO1_1944

7. Carnitine-CoA Ligase
   ATP + CoA + L-Carnitine → ADP + L-Carnitinyl-CoA + Phosphate  (cytosol)
   Genes: APECO1_1944

8. D-Carnitine-CoA Ligase
   ATP + CoA + D-Carnitine → ADP + D-carnitinyl-CoA + Phosphate  (cytosol)
   Genes: APECO1_1944

9. cytochrome oxidase bd (ubiquinol-8: 2 protons) (periplasm)
   2 H+ [cytosol] + 0.5 O2 [cytosol] + Ubiquinol-8 [cytosol] → H2O [cytosol] + 2 H+ [periplasm] + Ubiquinone-8 [cytosol]
   Genes: (APECO1_82 and APECO1_83) or (APECO1_1348 and cydB)

10. cytochrome oxidase bo3 (ubiquinol-8: 4 protons) (periplasm)
   4 H+ [cytosol] + 0.5 O2 [cytosol] + Ubiquinol-8 [cytosol] → H2O [cytosol] + 4 H+ [periplasm] + Ubiquinone-8 [cytosol]
   Genes: APECO1_1582 and APECO1_1581 and APECO1_1580 and APECO1_1579

11. formate dehydrogenase (quinone-8) (periplasm)
   Formate [periplasm] + 2 H+ [cytosol] + Ubiquinone-8 [cytosol] → CO2 [periplasm] + H+ [periplasm] + Ubiquinol-8 [cytosol]
   Genes: (APECO1_2573 and APECO1_2572 and APECO1_609) or (APECO1_609 and fdnH and APECO1_611)

12. glycerol-3-phosphate dehydrogenase (ubiquinone-8)
   Glycerol 3-phosphate + Ubiquinone-8 → Dihydroxyacetone phosphate + Ubiquinol-8  (cytosol)
   Genes: (APECO1_4320 and APECO1_4319 and APECO1_4318) or APECO1_3041

13. Glucose dehydrogenase (ubiquinone-8 as acceptor) (periplasm)
   D-Glucose [periplasm] + H2O [periplasm] + Ubiquinone-8 [cytosol] → D-Gluconate [periplasm] + H+ [periplasm] + Ubiquinol-8 [cytosol]
   Genes: APECO1_1861 or APECO1_1256

14. hydrogenase (ubiquinone-8: 2 protons) (periplasm)
   H2 [cytosol] + 2 H+ [cytosol] + Ubiquinone-8 [cytosol] → 2 H+ [periplasm] + Ubiquinol-8 [cytosol]
   Genes: (APECO1_76 and APECO1_77 and APECO1_78) or (APECO1_3428 and APECO1_3427 and APECO1_3426 and APECO1_3425) or (APECO1_3806 and APECO1_3805 and APECO1_3804 and APECO1_3803 and APECO1_3802 and APECO1_3801)

15. D-lactate dehydrogenase
   D-Lactate + Ubiquinone-8 → Pyruvate + Ubiquinol-8  (cytosol)
   Genes: APECO1_4416

16. pyruvate oxidase
   H2O + Pyruvate + Ubiquinone-8 → Acetate + CO2 + Ubiquinol-8  (cytosol)
   Genes: APECO1_1223

17. NADH dehydrogenase (ubiquinone-8 & 3 protons) (periplasm), EC 1.6.5.3
   4 H+ [cytosol] + NADH [cytosol] + Ubiquinone-8 [cytosol] → 3 H+ [periplasm] + NAD+ [cytosol] + Ubiquinol-8 [cytosol]
   Genes: APECO1_4289 and APECO1_4288 and APECO1_4287 and APECO1_4286 and APECO1_4285 and APECO1_4284 and APECO1_4283 and APECO1_4282 and APECO1_4281 and APECO1_4280 and APECO1_4279 and APECO1_4278 and APECO1_4277

18. NADH dehydrogenase (ubiquinone-8 )
   H+ + NADH + Ubiquinone-8 → NAD+ + Ubiquinol-8  (cytosol)
   Genes: APECO1_190

19. NADPH Quinone Reductase (Ubiquinone-8)
   H+ + NADPH + Ubiquinone-8 → NADP+ + Ubiquinol-8  (cytosol)
   Genes: APECO1_3391

20. NAD transhydrogenase, EC 1.6.1.1, 1.6.1.2, 1.6.1.3
   NAD+ + NADPH → NADH + NADP+  (cytosol)
   Genes: APECO1_2503 or (APECO1_685 and APECO1_686)

21. Nitrate reductase (Ubiquinol-8) (periplasm)
   2 H+ [cytosol] + Nitrate [cytosol] + Ubiquinol-8 [cytosol] → H2O [cytosol] + 2 H+ [periplasm] + Nitrite [cytosol] + Ubiquinone-8 [cytosol]
   Genes: (APECO1_602 and APECO1_603 and APECO1_342 and APECO1_341) or (APECO1_341 and APECO1_342 and APECO1_343 and APECO1_344)

22. nitrite Reductase (NADH), EC 1.7.1.15, 1.7.1.4
   5 H+ + 3 NADH + Nitrite → 2 H2O + 3 NAD+ + Ammonium  (cytosol)
   Genes: APECO1_3091 and APECO1_3090

23. quinol monooxygenase (Ubiquinol-8)
   2 O2 + Ubiquinol-8 → 2 H+ + 2 Superoxide anion + Ubiquinone-8  (cytosol)
   Genes: ygiN

24. succinate dehydrogenase (irreversible)
   Ubiquinone-8 + Succinate → Fumarate + Ubiquinol-8  (cytosol)
   Genes: APECO1_1357 and APECO1_1356 and APECO1_1355 and APECO1_1354

25. NAD(P) transhydrogenase (periplasm), EC 1.6.1.1
   2 H+ [periplasm] + NADH [cytosol] + NADP+ [cytosol] → 2 H+ [cytosol] + NAD+ [cytosol] + NADPH [cytosol]
   Genes: APECO1_685 and APECO1_686

26. thioredoxin reductase (NADPH), EC 1.6.4.5, 1.8.1.9
   H+ + NADPH + Oxidized thioredoxin → NADP+ + Reduced thioredoxin  (cytosol)
   Genes: (trxA and APECO1_1201) or (APECO1_1201 and APECO1_3950)

27. cytochrome oxidase bd (menaquinol-8: 2 protons) (periplasm)
   2 H+ [cytosol] + Menaquinol 8 [cytosol] + 0.5 O2 [cytosol] → H2O [cytosol] + 2 H+ [periplasm] + Menaquinone 8 [cytosol]
   Genes: APECO1_82 and APECO1_83

28. Formate Dehydrogenase (menaquinone-8) (periplasm)
   Formate [periplasm] + 2 H+ [cytosol] + Menaquinone 8 [cytosol] → CO2 [periplasm] + H+ [periplasm] + Menaquinol 8 [cytosol]
   Genes: (APECO1_609 and fdnH and APECO1_611) or (APECO1_2573 and APECO1_2572 and APECO1_609)

29. Dimethyl sulfoxide reductase (Menaquinol 8)
   Dimethyl sulfoxide + Menaquinol 8 → Dimethyl sulfide + H2O + Menaquinone 8  (cytosol)
   Genes: APECO1_670 and APECO1_671 and APECO1_672 and APECO1_673

30. glycerol-3-phosphate dehydrogenase (menaquinone-8)
   Glycerol 3-phosphate + Menaquinone 8 → Dihydroxyacetone phosphate + Menaquinol 8  (cytosol)
   Genes: APECO1_4320 and APECO1_4319 and APECO1_4318

31. Dimethyl sulfoxide reductase (Menaquinol 8) (periplasm)
   Dimethyl sulfoxide [periplasm] + Menaquinol 8 [cytosol] → Dimethyl sulfide [periplasm] + H2O [periplasm] + Menaquinone 8 [cytosol]
   Genes: APECO1_922 and APECO1_923

32. Hydrogenase (menaquinone8: 2 protons) (periplasm)
   H2 [cytosol] + 2 H+ [cytosol] + Menaquinone 8 [cytosol] → 2 H+ [periplasm] + Menaquinol 8 [cytosol]
   Genes: (APECO1_76 and APECO1_77 and APECO1_78) or (APECO1_3428 and APECO1_3427 and APECO1_3426 and APECO1_3425)

33. Nitrate reductase (Menaquinol-8) (periplasm)
   2 H+ [cytosol] + Menaquinol 8 [cytosol] + Nitrate [cytosol] → H2O [cytosol] + 2 H+ [periplasm] + Menaquinone 8 [cytosol] + Nitrite [cytosol]
   Genes: (APECO1_602 and APECO1_603 and APECO1_342 and APECO1_341) or (APECO1_341 and APECO1_342 and APECO1_343 and APECO1_344)

34. NADH dehydrogenase (menaquinone-8 & 0 protons)
   H+ + Menaquinone 8 + NADH → Menaquinol 8 + NAD+  (cytosol)
   Genes: APECO1_190

35. quinol monooxygenase (menaquinol 8)
   Menaquinol 8 + 2 O2 → 2 H+ + Menaquinone 8 + 2 Superoxide anion  (cytosol)
   Genes: ygiN

36. NADH dehydrogenase (menaquinone-8 & 3 protons) (periplasm), EC 1.6.5.3
   4 H+ [cytosol] + Menaquinone 8 [cytosol] + NADH [cytosol] → 3 H+ [periplasm] + Menaquinol 8 [cytosol] + NAD+ [cytosol]
   Genes: APECO1_4289 and APECO1_4288 and APECO1_4287 and APECO1_4286 and APECO1_4285 and APECO1_4284 and APECO1_4283 and APECO1_4282 and APECO1_4281 and APECO1_4280 and APECO1_4279 and APECO1_4278 and APECO1_4277

37. Trimethylamine N-oxide reductase (menaquinol 8)
   H+ + Menaquinol 8 + Trimethylamine N-oxide → H2O + Menaquinone 8 + trimethylamine  (cytosol)
   Genes: APECO1_670 and APECO1_671 and APECO1_672 and APECO1_673

38. NADPH Quinone Reductase (Menaquinone-8)
   H+ + Menaquinone 8 + NADPH → Menaquinol 8 + NADP+  (cytosol)
   Genes: APECO1_3391

39. Trimethylamine N-oxide reductase (menaquinol 8) (periplasm)
   H+ [periplasm] + Menaquinol 8 [cytosol] + Trimethylamine N-oxide [periplasm] → H2O [periplasm] + Menaquinone 8 [cytosol] + trimethylamine [periplasm]
   Genes: (APECO1_89 and APECO1_90) or (APECO1_922 and APECO1_923)

40. Dimethyl sulfoxide reductase (Demethylmenaquinol 8) (periplasm)
   2-Demethylmenaquinol 8 [cytosol] + Dimethyl sulfoxide [periplasm] → 2-Demethylmenaquinone 8 [cytosol] + Dimethyl sulfide [periplasm] + H2O [periplasm]
   Genes: APECO1_922 and APECO1_923

41. glycerol-3-phosphate dehydrogenase (demethylmenaquinone-8), EC 1.1.99.5
   2-Demethylmenaquinone 8 + Glycerol 3-phosphate → 2-Demethylmenaquinol 8 + Dihydroxyacetone phosphate  (cytosol)
   Genes: APECO1_4320 and APECO1_4319 and APECO1_4318

42. Trimethylamine N-oxide reductase (demethylmenaquinol 8) (periplasm)
   2-Demethylmenaquinol 8 [cytosol] + H+ [periplasm] + Trimethylamine N-oxide [periplasm] → 2-Demethylmenaquinone 8 [cytosol] + H2O [periplasm] + trimethylamine [periplasm]
   Genes: (APECO1_89 and APECO1_90) or (APECO1_922 and APECO1_923)

43. Hydrogenase (Demethylmenaquinone-8: 2 protons) (periplasm), EC 1.18.99.1
   2-Demethylmenaquinone 8 [cytosol] + H2 [cytosol] + 2 H+ [cytosol] → 2-Demethylmenaquinol 8 [cytosol] + 2 H+ [periplasm]
   Genes: (APECO1_76 and APECO1_77 and APECO1_78) or (APECO1_3428 and APECO1_3427 and APECO1_3426 and APECO1_3425)

44. NADH dehydrogenase (demethylmenaquinone-8 & 3 protons) (periplasm), EC 1.6.5.3
   2-Demethylmenaquinone 8 [cytosol] + 4 H+ [cytosol] + NADH [cytosol] → 2-Demethylmenaquinol 8 [cytosol] + 3 H+ [periplasm] + NAD+ [cytosol]
   Genes: APECO1_4289 and APECO1_4288 and APECO1_4287 and APECO1_4286 and APECO1_4285 and APECO1_4284 and APECO1_4283 and APECO1_4282 and APECO1_4281 and APECO1_4280 and APECO1_4279 and APECO1_4278 and APECO1_4277

45. NADH dehydrogenase (demethylmenaquinone-8 & 0 protons)
   2-Demethylmenaquinone 8 + H+ + NADH → 2-Demethylmenaquinol 8 + NAD+  (cytosol)
   Genes: APECO1_190

46. NADPH Quinone Reductase (2-Demethylmenaquinone-8)
   2-Demethylmenaquinone 8 + H+ + NADPH → 2-Demethylmenaquinol 8 + NADP+  (cytosol)
   Genes: APECO1_3391

Genes: atpF, atpE, APECO1_2725, atpC, APECO1_2729, APECO1_2728, atpA, atpH, APECO1_2724, APECO1_1943, APECO1_1944, APECO1_1945, APECO1_82, APECO1_83, APECO1_1348, cydB, APECO1_1582, APECO1_1581, APECO1_1580, APECO1_1579, APECO1_670, APECO1_671, APECO1_672, APECO1_673, APECO1_922, APECO1_923, APECO1_2573, APECO1_2572, APECO1_609, fdnH, APECO1_611, APECO1_4320, APECO1_4319, APECO1_4318, APECO1_3041, APECO1_1861, APECO1_1256, APECO1_76, APECO1_77, APECO1_78, APECO1_3428, APECO1_3427, APECO1_3426, APECO1_3425, APECO1_3806, APECO1_3805, APECO1_3804, APECO1_3803, APECO1_3802, APECO1_3801, APECO1_4416, APECO1_190, APECO1_4289, APECO1_4288, APECO1_4287, APECO1_4286, APECO1_4285, APECO1_4284, APECO1_4283, APECO1_4282, APECO1_4281, APECO1_4280, APECO1_4279, APECO1_4278, APECO1_4277, APECO1_3391, APECO1_2503, APECO1_685, APECO1_686, APECO1_602, APECO1_603, APECO1_342, APECO1_341, APECO1_343, APECO1_344, APECO1_3091, APECO1_3090, APECO1_1223, ygiN, APECO1_1357, APECO1_1356, APECO1_1355, APECO1_1354, APECO1_89, APECO1_90, trxA, APECO1_1201, APECO1_3950

Subsystem: Oxidative Phosphorylation